Drug metabolism in Solobacterium moorei F0204
Subsystem of AGORA2 Solobacterium moorei F0204, a genome-scale metabolic model of Solobacterium moorei F0204, version 2.01. It holds 5 reactions and 5 genes.

1. Chloramphenicol Microbiota nitroreduction
   Chloramphenicol + H+ + NADPH ⇌ H2O + NADP+ + Nitrosochloramphenicol  (cytosol)
   Genes: 706433.3.1350.peg or 706433.3.772.peg

2. Clonazepam Microbiota nitroreduction
   Clonazepam + 3 H+ + 3 NADPH ⇌ 7-Aminoclonazepam + 2 H2O + 3 NADP+  (cytosol)
   Genes: 706433.3.1350.peg or 706433.3.772.peg

3. Cytidine Deaminase (Gemcitabine)
   Gemcitabine + H2O + H+ → 2,2-Difluorodeoxyuridine + Ammonium  (cytosol)
   Genes: 706433.3.567.peg

4. B-Galactosidase (Lactulose), Extracellular
   H2O + Lactulose → D-Fructose + D-Galactose  (extracellular space)
   Genes: 706433.3.1121_8.peg or 706433.3.1477_8.peg

5. Nitrazepam Microbiota nitroreduction
   3 H+ + 3 NADPH + Nitrazepam, Benzalin, Neozepam ⇌ 7-Amino Nitrozepam + 2 H2O + 3 NADP+  (cytosol)
   Genes: 706433.3.1350.peg or 706433.3.772.peg